One subsystem of FP (Clem-Jos/pairwise_tool_comp), a genome-scale metabolic model of an organism or community that the file does not name: 7 reactions and 8 genes.

reaction | equation | compartment | EC | gene rule | PMID
alanine racemase | L-Alanine <-> D-Alanine | cytoplasm | 5.1.1.1 | COBRAProtein93 | -
argininosuccinate lyase | N(omega)-(L-Arginino)succinate <-> Fumarate + L-Arginine | cytoplasm | 4.3.2.1 | COBRAProtein112 | -
N-acetyl-L-aspartate synthase | Acetyl-CoA + L-Aspartate -> CoA + N-Acyl-L-aspartate | cytoplasm | 2.3.1.17 | COBRAProtein15 | -
L-asparaginase | H2O + L-Asparagine -> L-Aspartate + Ammonium | cytoplasm | 3.5.1.1 | COBRAProtein117 | -
asparagine synthase (glutamine-hydrolysing) | H2O + L-Aspartate + ATP(4-) + L-Glutamine -> H+ + L-Glutamate + AMP + Diphosphate + L-Asparagine | cytoplasm | 6.3.5.4 | COBRAProtein118 | -
aspartate transaminase | 2-Oxoglutarate + L-Aspartate <-> L-Glutamate + Oxaloacetate | cytoplasm | 2.6.1.1 | COBRAProtein125 or COBRAProtein126 | -
asparagine synthetase | L-Aspartate + ATP(4-) + Ammonium -> H+ + AMP + Diphosphate + L-Asparagine | cytoplasm | 6.3.1.1 | COBRAProtein119 | -

Genes: COBRAProtein15, COBRAProtein93, COBRAProtein112, COBRAProtein117, COBRAProtein118, COBRAProtein119, COBRAProtein125, COBRAProtein126

Subsystem: Alanine and Aspartate Metabolism